One subsystem of Model Exported from COBRA Toolbox (hongzhonglu/yeast_GEM_multi_omics_analysis), a genome-scale metabolic model of Saccharomyces cerevisiae S288C: 6 reactions and 1 gene.

1. leukotriene A4 hydrolase
   H2O + leukotriene A4 ⇌ (5S,6S)-di-HETE  (cytoplasm)
   Genes: LAP2

2. leukotriene A4 hydrolase
   H2O + leukotriene A4 ⇌ (5S,6S)-di-HETE  (cytoplasm)
   Genes: LAP2

3. leukotriene A4 hydrolase
   H2O + leukotriene A4 ⇌ Delta(6)-trans,Delta(8)-cis-leukotriene B4  (cytoplasm)
   Genes: LAP2

4. leukotriene A4 hydrolase
   H2O + leukotriene A4 ⇌ Delta(6)-trans,Delta(8)-cis-leukotriene B4  (cytoplasm)
   Genes: LAP2

5. leukotriene A4 hydrolase
   H2O + leukotriene A4 ⇌ leukotriene B4  (cytoplasm)
   Genes: LAP2

6. leukotriene A4 hydrolase
   H2O + leukotriene A4 ⇌ leukotriene B4  (cytoplasm)
   Genes: LAP2

Subsystem: Arachidonic acid metabolism